1496.17442.PATRIC.KEGGprot.bhi (csbl/cdifficile_diet_interactions): Propanoate metabolism
Organism: an organism or community that the file does not name
8 reactions and 13 genes.
The model file names no subsystems; reactions are grouped by the subsystem or pathway that their identifiers have in BiGG, VMH, KEGG or MetaCyc, so a group may be only a fragment of its pathway.
Gene identifiers with a prefix, such as tgg:A3K92_07265, appear to be sequence matches in KEGG and can belong to other species.

reaction | equation | compartment | EC | gene rule | PMID
Propanoate:CoA ligase (ADP-forming) | Propionate + ATP + CoA <-> Propionyl-CoA + ADP + Phosphate | cytosol | 6.2.1.13 | tgg:A3K92_07265 | -
PTAALT-RXN | Phosphate + Propionyl-CoA <-> Propionyl phosphate + CoA | cytosol | 2.3.1.-, 2.3.1.222, 2.3.1.8 | pdc:CDIF630_02124 or cdc:CD196_2524 or rtg:NCTC13098_06494 | -
ATP:propanoate phosphotransferase | ATP + Propionate <-> ADP + Propionyl phosphate | cytosol | 2.7.2.1, 2.7.2.15 | cdf:CD630_11750 | -
Lactoyl-CoA hydro-lyase | Lactoyl-CoA <-> Acrylyl-CoA + H2O | cytosol | 4.2.1.54 | dmi:Desmer_1800 or cno:NT01CX_2368 or meg:DKB62_04100 | -
Acetoacetyl-CoA:acetate CoA-transferase | Acetate + Acetoacetyl-CoA <-> Acetyl-CoA + Acetoacetate | cytosol | 2.8.3.-, 2.8.3.8 | cdf:CD630_26780 or cdc:CD196_2518 | -
2-Hydroxybutyrate:NAD+ oxidoreductase | 2-Hydroxybutyrate + NAD <-> NADH + H+ + 2-Oxobutyrate | cytosol | 1.1.1.27 | cdc:CD196_2027 | -
Glycerone-Phosphate Phosphate-Lyase (Methylglyoxal-Forming) | Glycerone-phosphate -> Phosphate + 2-Oxopropanal | cytosol | 4.2.3.3 | cdf:CD630_11530 | -
Propane-1,3-diol:NAD+ 1-oxidoreductase | Propanal + NADH + H+ <-> Optal + NAD | cytosol | 1.1.1.1, 1.1.1.202 | pdc:CDIF630_02111 | -

Genes: tgg:A3K92_07265, dmi:Desmer_1800, cno:NT01CX_2368, meg:DKB62_04100, cdf:CD630_26780, cdc:CD196_2518, pdc:CDIF630_02124, cdc:CD196_2524, rtg:NCTC13098_06494, cdf:CD630_11750, cdc:CD196_2027, cdf:CD630_11530, pdc:CDIF630_02111